One subsystem of CH (cumbof/muODE), a genome-scale metabolic model of an organism or community that the file does not name: 15 reactions and 3 genes.

- ATP + 2'-Deoxy-5-hydroxymethylcytidine-5'-diphosphate <-> ADP + 2'-Deoxy-5-hydroxymethylcytidine-5'-triphosphate in the cytosol. ATP:2'-deoxy-5-hydroxymethylcytidine-5'-diphosphate phosphotransferase (EC 2.7.4.6), encoded by CP036523_1_30. KEGG R00139; MetaNetX MNXR106405.
- ATP + UDP <-> ADP + UTP in the cytosol. ATP:UDP phosphotransferase (EC 2.7.4.6), encoded by CP036523_1_30. KEGG R00156; MetaNetX MNXR101935.
- H+ + ATP + UMP <-> ADP + UDP in the cytosol. ATP:UMP phosphotransferase (EC 2.7.4.22, 2.7.4.14), encoded by CP036523_1_1205 or CP036523_1_1326. KEGG R00158; MetaNetX MNXR105118.
- ATP + GDP <-> ADP + GTP in the cytosol. ATP:GDP phosphotransferase (EC 2.7.4.6), encoded by CP036523_1_30. KEGG R00330; MetaNetX MNXR96119.
- ATP + NDP <-> ADP + NTP in the cytosol. ATP:nucleoside-diphosphate phosphotransferase (EC 2.7.4.6), encoded by CP036523_1_30. KEGG R00331; MetaNetX MNXR106478.
- H+ + ATP + CMP -> ADP + CDP in the cytosol. ATP:CMP phosphotransferase (EC 2.7.4.22, 2.7.4.14), encoded by CP036523_1_1205 or CP036523_1_1326. KEGG R00512; MetaNetX MNXR97047.
- ATP + CDP <-> ADP + CTP in the cytosol. ATP:CDP phosphotransferase (EC 2.7.4.6), encoded by CP036523_1_30. KEGG R00570; MetaNetX MNXR101936.
- ATP + IDP <-> ADP + ITP in the cytosol. ATP:IDP phosphotransferase (EC 2.7.4.6), encoded by CP036523_1_30. KEGG R00722; MetaNetX MNXR101941.
- ATP + dADP <-> ADP + dATP in the cytosol. ATP:dADP phosphotransferase (EC 2.7.4.6), encoded by CP036523_1_30. KEGG R01137; MetaNetX MNXR101940.
- H+ + ATP + dCMP <-> ADP + dCDP in the cytosol. ATP:dCMP phosphotransferase (EC 2.7.4.22, 2.7.4.14), encoded by CP036523_1_1205 or CP036523_1_1326. KEGG R01665; MetaNetX MNXR97053.
- ATP + dCDP <-> ADP + dCTP in the cytosol. ATP:dCDP phosphotransferase (EC 2.7.4.6), encoded by CP036523_1_30. KEGG R02326; MetaNetX MNXR101939.
- ATP + dGDP <-> ADP + dGTP in the cytosol. ATP:dGDP phosphotransferase (EC 2.7.4.6), encoded by CP036523_1_30. KEGG R01857; MetaNetX MNXR96118.
- ATP + dTDP <-> ADP + TTP in the cytosol. ATP:dTDP phosphotransferase (EC 2.7.4.6), encoded by CP036523_1_30. KEGG R02093; MetaNetX MNXR101937.
- ATP + dUDP <-> ADP + dUTP in the cytosol. ATP:dUDP phosphotransferase (EC 2.7.4.6), encoded by CP036523_1_30. KEGG R02331; MetaNetX MNXR101938.
- ATP + dIDP <-> ADP + dITP in the cytosol. ATP:dIDP phosphotransferase (EC 2.7.4.6), encoded by CP036523_1_30. KEGG R03530; MetaNetX MNXR101934.

Subsystem: CMP phosphorylation